Galactose metabolism in Enterococcus faecium UAA949
Subsystem of AGORA2 Enterococcus faecium UAA949, a genome-scale metabolic model of Enterococcus faecium UAA949, version 2.01. It holds 10 reactions and 11 genes.

1. 6-phospho-beta-galactosidase, EC 3.2.1.85
   H2O + Lactose 6-phosphate <-> 6-Phospho-D-galactose + D-glucose  (cytosol)

2. 6-phospho-beta-galactosidase, EC 3.2.1.85
   H2O + Lactose 6-phosphate <-> 6-Phospho-D-galactose + beta D-glucose  (cytosol)
   Genes: UK9_RS03640
   MetaNetX MNXR59466

3. galactose-6-phosphate isomerase, EC 5.3.1.26
   6-Phospho-D-galactose <-> D-Tagatose 6-phosphate  (cytosol)
   MetaNetX MNXR55526

4. b-galactosidase, EC 3.2.1.23
   H2O + Lactose -> D-Galactose + D-glucose  (cytosol)
   Genes: UK9_RS08115 or UK9_RS08110
   MetaNetX MNXR93705

5. Galactokinase, EC 2.7.1.6
   ATP + D-Galactose -> ADP + D-galactopyranose 1-phosphate + H+  (cytosol)
   Genes: UK9_RS14265
   MetaNetX MNXR32659

6. Galactose-1-Phosphate Uridylyltransferase, EC 2.7.7.10, 2.7.7.64
   D-galactopyranose 1-phosphate + H+ + UTP <-> Diphosphate + UDP-D-galactose(2-)  (cytosol)
   Genes: UK9_RS08590
   Rhea 14212; KEGG R00502; MetaNetX MNXR100014

7. UDPglucose 4-Epimerase, EC 5.1.3.2
   UDPglucose <-> UDP-D-galactose(2-)  (cytosol)
   Genes: UK9_RS08595 or UK9_RS16280
   KEGG R00291; MetaNetX MNXR105057

8. UDPglucose-Hexose-1-Phosphate Uridylyltransferase, EC 2.7.7.12
   D-galactopyranose 1-phosphate + UDPglucose <-> D-Glucose 1-phosphate + UDP-D-galactose(2-)  (cytosol)
   KEGG R00955; MetaNetX MNXR105090

9. UTP-Glucose-1-Phosphate Uridylyltransferase, EC 2.7.7.9
   D-Glucose 1-phosphate + H+ + UTP <-> Diphosphate + UDPglucose  (cytosol)
   Genes: UK9_RS13600 or UK9_RS09880
   MetaNetX MNXR69105

10. Tagatose-bisphosphate aldolase, EC 4.1.2.40
   D-Tagatose 1,6-biphosphate <-> Dihydroxyacetone phosphate + Glyceraldehyde 3-phosphate  (cytosol)
   Genes: UK9_RS09580 or UK9_RS09595
   MetaNetX MNXR51075